One subsystem of EMBL GEMs Mycoplasma canadense HAZ360 1, a genome-scale metabolic model of Mycoplasma canadense HAZ360 1: 3 reactions and 1 gene.
The model file names no subsystems; reactions are grouped by the subsystem or pathway that their identifiers have in BiGG, VMH, KEGG or MetaCyc, so a group may be only a fragment of its pathway.

reaction | equation | compartment | EC | gene rule | PMID
LL-diaminopimelate aminotransferase | LL-2,6-Diaminoheptanedioate + 2-Oxoglutarate → L-Glutamate + H+ + H2O + 2,3,4,5-Tetrahydrodipicolinate | cytosol | 2.6.1.83 | - | -
Ornithine transacetylase | N2-Acetyl-L-ornithine + L-Glutamate ⇌ N-Acetyl-L-glutamate + Ornithine | cytosol | 2.3.1.35 | WP_045433563.1 | -
Pyridoxal-5-phosphate synthase | Glyceraldehyde 3-phosphate + L-Glutamine + Alpha-D-Ribose 5-phosphate → L-Glutamate + H+ + 3 H2O + Phosphate + Pyridoxal 5'-phosphate | cytosol | - | - | -

Subsystem: Amino Acid Metabolism